Pentose phosphate pathway in Corynebacterium ureicelerivorans
Subsystem of Corynebacterium_ureicelerivorans (opencobra/cobratoolbox), a genome-scale metabolic model of Corynebacterium ureicelerivorans. It holds 17 reactions and 13 genes.

1. Deoxyribokinase, EC 2.7.1.15
   ATP + 2-deoxy-D-ribose → 2-deoxy-D-ribose 5-phosphate(2-) + ADP + H+  (cytosol)
   Genes: g.244935.CDS.1442

2. beta-D-Glucose-6-phosphateNADP+ 1-oxoreductase, EC 1.1.1.363, 1.1.1.49
   beta-D-glucose 6-phosphate + NADP+ ⇌ 6-phospho-D-glucono-1,5-lactone + H+ + NADPH  (cytosol)
   Genes: g.244935.CDS.1914 or g.244935.CDS.1479

3. Glucose 6-Phosphate Dehydrogenase, EC 1.1.1.363, 1.1.1.49
   D-Glucose 6-phosphate + NADP+ ⇌ 6-phospho-D-glucono-1,5-lactone + H+ + NADPH  (cytosol)
   Genes: g.244935.CDS.1914 or g.244935.CDS.1479

4. 6-Phosphogluconolactonase, EC 3.1.1.31
   6-phospho-D-glucono-1,5-lactone + H2O → 6-Phospho-D-gluconate + H+  (cytosol)
   Genes: g.244935.CDS.1847

5. Phosphogluconate Dehydrogenase, EC 1.1.1.351, 1.1.1.44
   6-Phospho-D-gluconate + NADP+ → CO2 + NADPH + D-ribulose 5-phosphate(2-)  (cytosol)
   Genes: g.244935.CDS.1484

6. Ribulose 5-Phosphate 3-Epimerase, EC 5.1.3.1
   D-ribulose 5-phosphate(2-) ⇌ D-xylulose 5-phosphate(2-)  (cytosol)
   Genes: g.244935.CDS.1418 or g.244935.CDS.277

7. Transketolase, EC 2.2.1.1
   alpha-D-Ribose 5-phosphate + D-xylulose 5-phosphate(2-) ⇌ Glyceraldehyde 3-phosphate + Sedoheptulose 7-phosphate  (cytosol)
   Genes: g.244935.CDS.1544

8. Transaldolase, EC 2.2.1.2
   Glyceraldehyde 3-phosphate + Sedoheptulose 7-phosphate ⇌ D-Erythrose 4-phosphate + D-Fructose 6-phosphate  (cytosol)
   Genes: g.244935.CDS.1414

9. Sedoheptulose 1,7-bisphosphate D-glyceraldehyde-3-phosphate-lyase, EC 4.1.2, 4.1.2.13
   Sedoheptulose 1,7-bisphosphate ⇌ Dihydroxyacetone phosphate + D-Erythrose 4-phosphate  (cytosol)
   Genes: g.244935.CDS.1896

10. Transketolase, EC 2.2.1.1
   D-Erythrose 4-phosphate + D-xylulose 5-phosphate(2-) ⇌ D-Fructose 6-phosphate + Glyceraldehyde 3-phosphate  (cytosol)
   Genes: g.244935.CDS.1544

11. ATPSedoheptulose 7-phosphate 1-phosphotransferase, EC 2.7.1, 2.7.1.11
   ATP + Sedoheptulose 7-phosphate → ADP + H+ + Sedoheptulose 1,7-bisphosphate  (cytosol)
   Genes: g.244935.CDS.1637

12. Ribose-5-Phosphate Isomerase, EC 5.3.1.6
   alpha-D-Ribose 5-phosphate ⇌ D-ribulose 5-phosphate(2-)  (cytosol)
   Genes: g.244935.CDS.1946

13. phosphogluconate dehydrogenase, NAD-dependent
   6-Phospho-D-gluconate + NAD+ → CO2 + NADH + D-ribulose 5-phosphate(2-)  (cytosol)
   Genes: g.244935.CDS.1484

14. Phosphopentomutase, EC 5.4.2, 5.4.2.2, 5.4.2.7
   alpha-D-Ribose 1-phosphate ⇌ alpha-D-Ribose 5-phosphate  (cytosol)

15. Phosphoribosylpyrophosphate Synthetase, EC 2.7.6.1
   ATP + alpha-D-Ribose 5-phosphate ⇌ AMP + H+ + 5-Phospho-alpha-D-ribose 1-diphosphate  (cytosol)
   Genes: g.244935.CDS.36

16. Ribokinase, EC 2.7.1.15
   ATP + D-ribose → ADP + H+ + alpha-D-Ribose 5-phosphate  (cytosol)
   Genes: g.244935.CDS.1442

17. Xylulokinase, EC 2.7.1.17
   ATP + D-xylulose → ADP + H+ + D-xylulose 5-phosphate(2-)  (cytosol)

Genes: g.244935.CDS.1442, g.244935.CDS.1896, g.244935.CDS.1914, g.244935.CDS.1479, g.244935.CDS.1484, g.244935.CDS.1637, g.244935.CDS.1847, g.244935.CDS.36, g.244935.CDS.1418, g.244935.CDS.277, g.244935.CDS.1946, g.244935.CDS.1414, g.244935.CDS.1544